beta-Alanine metabolism in Lactiplantibacillus plantarum 2025
Subsystem of Lactobacillus plantarum 2025 (Tjmoutinho/Lactobacillus), a genome-scale metabolic model of Lactiplantibacillus plantarum 2025. It holds 4 reactions and 4 genes.
The model file names no subsystems; reactions are grouped by the subsystem or pathway that their identifiers have in BiGG, VMH, KEGG or MetaCyc, so a group may be only a fragment of its pathway.

reaction | equation | compartment | EC | gene rule | PMID
N-Acetyl-beta-alanine amidohydrolase | H2O + N-Acetyl-beta-alanine ⇌ Acetate + beta-Alanine | cytosol | 3.5.1.21 | 1385856_._3_._peg_._1537 | -
3-aminopropanal:NAD+ oxidoreductase | NADH + 2 H+ + beta-Alanine ⇌ H2O + NAD + 3-Aminopropanal | cytosol | 1.2.1.-, 1.2.1.19, 1.2.1.3 | 1385856_._3_._peg_._3495 | -
beta-alanyl-CoA ammonia-lyase (acryloyl-CoA-forming) | beta-Alanyl-CoA ⇌ NH3 + Acrylyl-CoA | cytosol | 4.3.1.6 | 1385856_._3_._peg_._2440 | -
L-aspartate 1-carboxy-lyase (beta-alanine-forming) | L-Aspartate + H+ → CO2 + beta-Alanine | cytosol | 4.1.1.11, 4.1.1.15 | 1385856_._3_._peg_._3071 | -